One subsystem of Lactobacillus salivarius strain CCuG44481 (Tjmoutinho/Lactobacillus), a genome-scale metabolic model of Ligilactobacillus salivarius: 4 reactions and 4 genes.
The model file names no subsystems; reactions are grouped by the subsystem or pathway that their identifiers have in BiGG, VMH, KEGG or MetaCyc, so a group may be only a fragment of its pathway.

- H2O + Cys-Gly <=> Glycine + L-Cysteine in the cytosol. L-cysteinylglycine dipeptidase (EC 3.4.11.1, 3.4.11.2, 3.4.11.23), encoded by 1624__SBML_DOT@SBML_DOT__peg_._955 or 1624__SBML_DOT@SBML_DOT__peg_._777.
- ATP + L-Glutamate + L-Cysteine => ADP + Phosphate + H+ + gamma-Glutamylcysteine in the cytosol. L-Glutamate:L-cysteine gamma-ligase (ADP-forming) (EC 6.3.2.2), encoded by 1624__SBML_DOT@SBML_DOT__peg_._1094.
- L-Glutamate + Cys-Gly => H2O + GSH in the cytosol. glutathione gamma-glutamylaminopeptidase (EC 2.3.2.2, 3.4.19.13), no gene assigned.
- 2 GSH + H2S2O3 <=> H+ + Sulfite + Oxidized glutathione + H2S in the cytosol. Thiosulfate:thiol sulfurtransferase (EC 2.8.1.3), encoded by 1624__SBML_DOT@SBML_DOT__peg_._592.

Subsystem: Glutathione metabolism